Pantothenate and CoA biosynthesis in Gardnerella vaginalis
Subsystem of 2702.337 (emmamglass/Gardnerella_Pangenome), a genome-scale metabolic model of Gardnerella vaginalis. It holds 8 reactions and 7 genes.
The model file names no subsystems; reactions are grouped by the subsystem or pathway that their identifiers have in BiGG, VMH, KEGG or MetaCyc, so a group may be only a fragment of its pathway.
Gene identifiers with a prefix, such as gvh:HMPREF9231_0309, appear to be sequence matches in KEGG and can belong to other species.

- apo-ACP + CoA <=> ACP + Adenosine 3-5-bisphosphate in the cytosol. CoA:apo-[acyl-carrier-protein] pantetheinephosphotransferase (EC 2.7.8.-, 2.7.8.7), encoded by gvh:HMPREF9231_0309.
- 2 Pyruvate + H+ => ALCTT + CO2 in the cytosol. Acetolactate Synthase (EC 2.2.1.6), encoded by gvh:HMPREF9231_0674.
- Pantetheine + ATP <=> Phosphopantetheine + ADP + H+ in the cytosol. ATP:pantothenate 4'-phosphotransferase (EC 2.7.1.33, 2.7.1.34), encoded by gvh:HMPREF9231_0649.
- Phosphopantetheine + ATP => Dephospho-CoA + PPi in the cytosol. Pantetheine-Phosphate Adenylyltransferase (EC 2.7.7.3), encoded by gvh:HMPREF9231_0402.
- ATP + Dephospho-CoA => ADP + CoA + H+ in the cytosol. Dephospho-Coa Kinase (EC 2.7.1.24), encoded by gvh:HMPREF9231_0594 or gvg:HMPREF0421_20978.
- PAN + ATP <=> 4-phosphopantothenate + ADP + H+ in the cytosol. ATP:pantothenate 4'-phosphotransferase (EC 2.7.1.33), encoded by gvh:HMPREF9231_0649.
- N-Pantothenoylcysteine + ATP <=> (R)-4'-Phosphopantothenoyl-L-cysteine + ADP + H+ in the cytosol. ATP:pantothenate 4'-phosphotransferase (EC 2.7.1.33), encoded by gvh:HMPREF9231_0649.
- Pantoate + NADP <=> 2-Dehydropantoate + NADPH + H+ in the cytosol. (R)-Pantoate:NADP+ 2-oxidoreductase (EC 1.1.1.169), encoded by gvh:HMPREF9231_0081.

Genes: gvh:HMPREF9231_0309, gvh:HMPREF9231_0402, gvh:HMPREF9231_0674, gvh:HMPREF9231_0594, gvg:HMPREF0421_20978, gvh:HMPREF9231_0649, gvh:HMPREF9231_0081